1778263.0 (lanl/friendlyNets): Amino sugar and nucleotide sugar metabolism
Organism: Candidatus Hoaglandella endobia
4 reactions and 2 genes.
The model file names no subsystems; reactions are grouped by the subsystem or pathway that their identifiers have in BiGG, VMH, KEGG or MetaCyc, so a group may be only a fragment of its pathway.

1. UDP-N-acetylmuramate:NADP+ oxidoreductase, EC 1.1.1.158, 1.3.1.98
   NADP + UDP-MurNAc ⇌ UDP-N-acetylglucosamine enolpyruvate + NADPH + H+  (cytosol)
   Genes: CUX97251.1

2. N-Acetyl-D-glucosamine 1-phosphate 1,6-phosphomutase, EC 5.4.2.3
   N-Acetyl-D-glucosamine 6-phosphate → N-Acetyl-D-glucosamine1-phosphate  (cytosol)

3. UTP:N-acetyl-alpha-D-glucosamine-1-phosphate uridylyltransferase, EC 2.7.7.23
   UTP + N-Acetyl-D-glucosamine1-phosphate → PPi + UDP-N-acetylglucosamine  (cytosol)

4. Phosphoenolpyruvate:UDP-N-acetyl-D-glucosamine 1-carboxyvinyl-transferase, EC 2.5.1.7
   UDP-N-acetylglucosamine + Phosphoenolpyruvate → Phosphate + UDP-N-acetylglucosamine enolpyruvate  (cytosol)
   Genes: CUX97029.1

Genes: CUX97251.1, CUX97029.1